EMBL GEMs Emergencia timonensis SN18: Nucleotide Salvage Pathway
Organism: Emergencia timonensis SN18
90 reactions and 59 genes.
The model file names no subsystems; reactions are grouped by the subsystem or pathway that their identifiers have in BiGG, VMH, KEGG or MetaCyc, so a group may be only a fragment of its pathway.

- AMP + ATP <=> 2 ADP in the cytosol. Adenylate kinase (EC 2.7.4.3), encoded by BN6539_RS01285 [WP_067532792_1].
- AMP + GTP <=> ADP + GDP in the cytosol. Adentylate kinase (GTP) (EC 2.7.4.4), encoded by BN6539_RS01285 [WP_067532792_1].
- ATP => CAMP + Diphosphate in the cytosol. Adenylate cyclase (EC 4.6.1.1), encoded by cyaB [WP_067533874_1] or WP_067538168.1.
- CAMP + H2O => AMP + H+ in the cytosol. 3',5'-cyclic-nucleotide phosphodiesterase (EC 3.1.4.53), encoded by BN6539_RS03205 [WP_067533813_1] or BN6539_RS10170 [WP_067537499_1].
- ATP + H+ + H2O => ITP + Ammonium in the cytosol. ATP amine hydrolysis (spontaneous) (EC 3.5.4.18), spontaneous (no gene).
- AMP + ITP <=> ADP + IDP in the cytosol. Adentylate kinase (ITP), encoded by BN6539_RS01285 [WP_067532792_1].
- H2O + ITP => H+ + IDP + Phosphate in the cytosol. Nucleoside-triphosphatase (ITP) (EC 3.6.1.5), encoded by rsgA [WP_067542413_1].
- H2O + ITP => H+ + IMP + Diphosphate in the cytosol. Nucleoside triphosphate pyrophosphorylase (itp) (EC 3.6.1.8), encoded by BN6539_RS15960 [WP_067540814_1] or mazG [WP_082907587_1].
- H2O + IMP => Inosine + Phosphate in the cytosol. 5'-nucleotidase (IMP) (EC 3.1.3.5), encoded by surE [WP_067535264_1].
- H2O + Inosine => Hypoxanthine + D-Ribose in the cytosol. Inosine hydrolase (EC 3.2.2.8), encoded by rihC [WP_067539639_1] or BN6539_RS00695 [WP_082907277_1].
- H2O + Hypoxanthine + Nicotinamide adenine dinucleotide => H+ + Nicotinamide adenine dinucleotide - reduced + Xanthine in the cytosol. Hypoxanthine dehydrogenase (EC 1.17.1.4), encoded by BN6539_RS17830 [WP_067541491_1] or BN6539_RS17850 [WP_067541499_1].
- H2O + Nicotinamide adenine dinucleotide + Xanthine => H+ + Nicotinamide adenine dinucleotide - reduced + Urate in the cytosol. Xanthine dehydrogenase (EC 1.17.1.4), encoded by BN6539_RS17830 [WP_067541491_1] or BN6539_RS17850 [WP_067541499_1].
- 5-Phospho-alpha-D-ribose 1-diphosphate + Xanthine => Diphosphate + Xanthosine 5'-phosphate in the cytosol. Xanthine phosphoribosyltransferase (EC 2.4.2.8), encoded by BN6539_RS01175 [WP_067532713_1].
- H2O + Xanthosine 5'-phosphate => Phosphate + Xanthosine in the cytosol. 5'-nucleotidase (XMP) (EC 3.1.3.5), encoded by BN6539_RS00730 [WP_067532463_1] or surE [WP_067535264_1].
- H2O + Xanthosine => D-Ribose + Xanthine in the cytosol. Xanthosine hydrolase (EC 3.2.2.1), encoded by rihC [WP_067539639_1].
- Hypoxanthine + 5-Phospho-alpha-D-ribose 1-diphosphate => IMP + Diphosphate in the cytosol. Hypoxanthine phosphoribosyltransferase (Hypoxanthine) (EC 2.4.2.8), encoded by hpt [WP_067540952_1].
- Deoxyinosine + Phosphate <=> 2-Deoxy-D-ribose 1-phosphate + Hypoxanthine in the cytosol. Purine-nucleoside phosphorylase (Deoxyinosine) (EC 2.4.2.4), no gene assigned.
- Deoxyuridine + Phosphate <=> 2-Deoxy-D-ribose 1-phosphate + Uracil in the cytosol. Deoxyuridine phosphorylase (EC 2.4.2.4), encoded by deoD [WP_067533145_1] or BN6539_RS13175 [WP_067539403_1].
- Deoxyadenosine + Phosphate <=> 2-Deoxy-D-ribose 1-phosphate + Adenine in the cytosol. Purine-nucleoside phosphorylase (Deoxyadenosine) (EC 2.4.2.1), encoded by deoD [WP_067533145_1].
- Deoxyguanosine + Phosphate <=> 2-Deoxy-D-ribose 1-phosphate + Guanine in the cytosol. Purine-nucleoside phosphorylase (Deoxyguanosine) (EC 2.4.2.4), no gene assigned.
- Phosphate + Thymidine <=> 2-Deoxy-D-ribose 1-phosphate + Thymine in the cytosol. Thymidine phosphorylase (EC 2.4.2.4), encoded by BN6539_RS13175 [WP_067539403_1].
- Guanine + 5-Phospho-alpha-D-ribose 1-diphosphate => GMP + Diphosphate in the cytosol. Guanine phosphoribosyltransferase (EC 2.4.2.8), encoded by BN6539_RS08060 [WP_067536266_1] or hpt [WP_067540952_1].
- ATP + GMP <=> ADP + GDP in the cytosol. Guanylate kinase (GMP:ATP) (EC 2.7.4.8), encoded by gmk [WP_067542946_1].
- GMP + H2O => Guanosine + Phosphate in the cytosol. 5'-nucleotidase (GMP) (EC 3.1.3.5), encoded by BN6539_RS00730 [WP_067532463_1] or surE [WP_067535264_1].
- Guanosine + Phosphate <=> Guanine + Alpha-D-Ribose 1-phosphate in the cytosol. Purine-nucleoside phosphorylase (Guanosine) (EC 2.4.2.15), no gene assigned.
- Adenosine + Phosphate <=> Adenine + Alpha-D-Ribose 1-phosphate in the cytosol. Purine-nucleoside phosphorylase (Adenosine) (EC 2.4.2.1), encoded by deoD [WP_067533145_1].
- Adenine + H+ + H2O => Hypoxanthine + Ammonium in the cytosol. Adenine deaminase (EC 3.5.4.2), encoded by BN6539_RS07015 [WP_067535733_1] or iadA [WP_067540788_1].
- Adenine + 5-Phospho-alpha-D-ribose 1-diphosphate => AMP + Diphosphate in the cytosol. Adenine phosphoribosyltransferase (EC 2.4.2.8), encoded by BN6539_RS02220 [WP_067533258_1] or BN6539_RS08060 [WP_067536266_1].
- Phosphate + Uridine <=> Alpha-D-Ribose 1-phosphate + Uracil in the cytosol. Pyrimidine-nucleoside phosphorylase (uracil) (EC 2.4.2.3), encoded by BN6539_RS08845 [WP_067536776_1] or BN6539_RS13175 [WP_067539403_1].
- 5-Phospho-alpha-D-ribose 1-diphosphate + Uracil => Diphosphate + UMP in the cytosol. Uracil phosphoribosyltransferase (EC 2.4.2.9), encoded by upp [WP_067534680_1].
- H2O + UMP => Phosphate + Uridine in the cytosol. 5'-nucleotidase (UMP) (EC 3.1.3.5), encoded by BN6539_RS00730 [WP_067532463_1] or surE [WP_067535264_1].
- ATP + Uridine => ADP + H+ + UMP in the cytosol. Uridine kinase  ATPUridine (EC 2.7.1.48), encoded by BN6539_RS01425 [WP_067532873_1] or udk [WP_067540970_1].
- ATP + UMP <=> ADP + UDP in the cytosol. UMP kinase (EC 2.7.4.4), encoded by pyrH [WP_067542863_1] or cmk [WP_067543176_1].
- GTP + Uridine => GDP + H+ + UMP in the cytosol. Uridine kinase (GTP:Uridine) (EC 2.7.1.48), encoded by BN6539_RS01425 [WP_067532873_1] or udk [WP_067540970_1].
- Cytosine + H+ + H2O => Ammonium + Uracil in the cytosol. Cytosine deaminase (EC 3.5.4.1), encoded by WP_067538078.1 or WP_082907403.1.
- ATP + CMP <=> ADP + CDP in the cytosol. Cytidylate kinase (CMP) (EC 2.7.4.25), encoded by pyrH [WP_067542863_1] or cmk [WP_067543176_1].
- CDP + Reduced thioredoxin => DCDP + H2O + Oxidized thioredoxin in the cytosol. Ribonucleoside-diphosphate reductase (CDP) (EC 1.17.4.1), encoded by trxA [WP_067534016_1] or BN6539_RS06190 [WP_067535237_1].
- ATP + DCMP <=> ADP + DCDP in the cytosol. Cytidylate kinase (dCMP) (EC 2.7.4.25), encoded by pyrH [WP_067542863_1] or cmk [WP_067543176_1].
- 2 GTP => 2 Diphosphate + Cyclic diguanosine monophosphate in the cytosol. Diguanylate cyclase, encoded by BN6539_RS01150 [WP_067532699_1] or BN6539_RS01565 [WP_067532947_1] or BN6539_RS03125 [WP_067533770_1] or BN6539_RS03205 [WP_067533813_1] or BN6539_RS03635 [WP_067534040_1] or WP_067534348.1 or WP_067535538.1 or BN6539_RS07290 [WP_067535910_1] or BN6539_RS07745 [WP_067536110_1] or BN6539_RS11665 [WP_067538589_1] or BN6539_RS14130 [WP_067539853_1] or BN6539_RS19695 [WP_067542248_1] or WP_082907331.1 or WP_082907673.1.
- GTP + H+ + H2O => Ammonium + XTP in the cytosol. GTP amine hydrolysis (spontaneous), spontaneous (no gene).
- H2O + XTP => H+ + Diphosphate + Xanthosine 5'-phosphate in the cytosol. Nucleoside triphosphate pyrophosphorylase (xtp) (EC 3.6.1.66), encoded by BN6539_RS15960 [WP_067540814_1].
- GTP => 3',5'-Cyclic GMP + Diphosphate in the cytosol. Guanylate cyclase (EC 4.6.1.2), encoded by WP_067538168.1.
- 3',5'-Cyclic GMP + H2O => GMP + H+ in the cytosol. 3',5'-cyclic-nucleotide phosphodiesterase (EC 3.1.4.35), encoded by BN6539_RS10170 [WP_067537499_1].
- H2O + 5-Phosphoguanylyl(3->5)guanosine => 2 GMP + H+ in the cytosol. Linear diguanylate phosphodiesterase, no gene assigned.
- ATP + UDP <=> ADP + UTP in the cytosol. Nucleoside-diphosphate kinase (ATP:UDP) (EC 2.7.4.6), no gene assigned.
- H2O + UTP => H+ + Diphosphate + UMP in the cytosol. Nucleoside triphosphate pyrophosphorylase (utp) (EC 3.6.1.8), encoded by mazG [WP_082907587_1].
- Reduced thioredoxin + UTP => DUTP + H2O + Oxidized thioredoxin in the cytosol. Ribonucleoside triphosphate reductase  UTP (EC 1.17.4.2), encoded by BN6539_RS19500 [WP_067542151_1].
- DUTP + H2O => DUMP + H+ + Diphosphate in the cytosol. DUTP diphosphatase (EC 3.6.1.23), encoded by dut [WP_067541788_1].
- DUMP + H2O => Deoxyuridine + Phosphate in the cytosol. 5'-nucleotidase (dUMP) (EC 3.1.3.89), encoded by BN6539_RS00730 [WP_067532463_1] or surE [WP_067535264_1].
- ATP + Deoxyuridine => ADP + DUMP + H+ in the cytosol. Deoxyuridine kinase (ATP:Deoxyuridine) (EC 2.7.1.21), encoded by BN6539_RS20085 [WP_067542461_1].
- DUMP + 5,10-Methylenetetrahydrofolate => 7,8-Dihydrofolate + DTMP in the cytosol. Thymidylate synthase (EC 2.1.1.45), encoded by thyA [WP_067533035_1] or BN6539_RS13030 [WP_067539328_1].
- ATP + DTMP <=> ADP + DTDP in the cytosol. DTMP kinase (EC 2.7.4.9), encoded by tmk [WP_067538280_1].
- ATP + DTDP <=> ADP + DTTP in the cytosol. Nucleoside-diphosphate kinase (ATP:dTDP) (EC 2.7.4.6), no gene assigned.
- DTTP + H2O => DTMP + H+ + Diphosphate in the cytosol. Nucleoside triphosphate pyrophosphorylase (dttp) (EC 3.6.1.19), encoded by mazG [WP_082907587_1].
- DTMP + H2O => Phosphate + Thymidine in the cytosol. 5'-nucleotidase (dTMP) (EC 3.1.3.89), encoded by BN6539_RS00730 [WP_067532463_1] or surE [WP_067535264_1].
- ATP + Thymidine => ADP + DTMP + H+ in the cytosol. Thymidine kinase (ATP:thymidine) (EC 2.7.1.21), encoded by BN6539_RS20085 [WP_067542461_1].
- ATP + DUMP <=> ADP + DUDP in the cytosol. Uridylate kinase (dUMP) (EC 2.7.4.9), encoded by tmk [WP_067538280_1] or pyrH [WP_067542863_1] or cmk [WP_067543176_1].
- ATP + H+ + Nicotinate D-ribonucleotide <=> Deamino-NAD+ + Diphosphate in the cytosol. Nicotinate-nucleotide adenylyltransferase (EC 2.7.7.18), encoded by nadD [WP_067541831_1].
- CMP + H2O => Cytidine + Phosphate in the cytosol. 5'-nucleotidase (CMP) (EC 3.1.3.91), encoded by BN6539_RS00730 [WP_067532463_1] or surE [WP_067535264_1].
- Cytidine + H+ + H2O => Ammonium + Uridine in the cytosol. Cytidine deaminase (EC 3.5.4.5), encoded by cdd [WP_067539839_1].
- ATP + Cytidine => ADP + CMP + H+ in the cytosol. ATP:cytidine 5'-phosphotransferase (EC 2.7.1.48), encoded by udk [WP_067540970_1].
- Cytidine + GTP => CMP + GDP + H+ in the cytosol. Cytidine kinase (GTP) (EC 2.7.1.48), encoded by BN6539_RS01425 [WP_067532873_1] or udk [WP_067540970_1].
- AMP + H2O => Adenosine + Phosphate in the cytosol. 5'-nucleotidase (AMP) (EC 3.1.3.5), encoded by BN6539_RS00730 [WP_067532463_1] or surE [WP_067535264_1].
- Adenosine + H+ + H2O => Inosine + Ammonium in the cytosol. Adenosine deaminase (EC 3.5.4.4), encoded by BN6539_RS17205 [WP_067541269_1].
- Adenosine + ATP => ADP + AMP + H+ in the cytosol. Adenosine kinase (EC 2.7.1.74), encoded by BN6539_RS01285 [WP_067532792_1].
- GTP + H2O => GDP + H+ + Phosphate in the cytosol. Nucleoside-triphosphatase (GTP) (EC 3.6.5.6), encoded by rsgA [WP_067542413_1].
- CTP + H2O => CDP + H+ + Phosphate in the cytosol. Nucleoside-triphosphatase (CTP) (EC 3.6.1.5), encoded by rsgA [WP_067542413_1].
- GTP + H2O => GMP + H+ + Diphosphate in the cytosol. Nucleoside triphosphate pyrophosphorylase (gtp) (EC 3.6.1.8), encoded by mazG [WP_082907587_1].
- CTP + H2O => CMP + H+ + Diphosphate in the cytosol. Nucleoside triphosphate pyrophosphorylase (ctp) (EC 3.6.1.8), encoded by mazG [WP_082907587_1].
- ATP + H2O => AMP + H+ + Diphosphate in the cytosol. Nucleoside triphosphate pyrophosphorylase (atp) (EC 3.6.1.8), encoded by mazG [WP_082907587_1].
- GTP + H2O => Guanosine + Inorganic triphosphate in the cytosol. Nucleoside triphosphate tripolyhydrolase, encoded by BN6539_RS11935 [WP_067538616_1].
- ADP + Reduced thioredoxin => DADP + H2O + Oxidized thioredoxin in the cytosol. Ribonucleoside-diphosphate reductase (ADP) (EC 1.17.4.1), encoded by trxA [WP_067534016_1] or BN6539_RS06190 [WP_067535237_1].
- ATP + DAMP <=> ADP + DADP in the cytosol. Deoxyadenylate kinase (EC 2.7.4.3), encoded by BN6539_RS01285 [WP_067532792_1] or BN6539_RS06595 [WP_067535476_1].
- GDP + Reduced thioredoxin => DGDP + H2O + Oxidized thioredoxin in the cytosol. Ribonucleoside-diphosphate reductase (GDP) (EC 1.17.4.1), encoded by trxA [WP_067534016_1] or BN6539_RS06190 [WP_067535237_1].
- ATP + DGMP <=> ADP + DGDP in the cytosol. Deoxyguanylate kinase (dGMP:ATP) (EC 2.7.4.8), encoded by gmk [WP_067542946_1].
- Reduced thioredoxin + UDP => DUDP + H2O + Oxidized thioredoxin in the cytosol. Ribonucleoside-diphosphate reductase (UDP) (EC 1.17.4.1), encoded by trxA [WP_067534016_1] or BN6539_RS06190 [WP_067535237_1].
- ATP + Reduced thioredoxin => DATP + H2O + Oxidized thioredoxin in the cytosol. Ribonucleoside triphosphate reductase  ATP (EC 1.17.4.2), encoded by BN6539_RS19500 [WP_067542151_1].
- DATP + H+ + H2O => DITP + Ammonium in the cytosol. DATP amine hydrolysis (spontaneous), spontaneous (no gene).
- DITP + H2O => DIMP + H+ + Diphosphate in the cytosol. Nucleoside triphosphate pyrophosphorylase (ditp) (EC 3.6.1.66), encoded by BN6539_RS15960 [WP_067540814_1] or mazG [WP_082907587_1].
- DIMP + H2O => Deoxyinosine + Phosphate in the cytosol. 5'-nucleotidase (dIMP), encoded by surE [WP_067535264_1].
- DATP + H2O => DAMP + H+ + Diphosphate in the cytosol. Nucleoside triphosphate pyrophosphorylase (datp) (EC 3.6.1.19), encoded by BN6539_RS01765 [WP_067533050_1] or mazG [WP_082907587_1].
- DAMP + H2O => Deoxyadenosine + Phosphate in the cytosol. 5'-nucleotidase (dAMP) (EC 3.1.3.89), encoded by BN6539_RS00730 [WP_067532463_1] or surE [WP_067535264_1].
- GTP + Reduced thioredoxin => DGTP + H2O + Oxidized thioredoxin in the cytosol. Ribonucleoside triphosphate reductase  GTP (EC 1.17.4.2), encoded by BN6539_RS19500 [WP_067542151_1].
- DGTP + H2O => DGMP + H+ + Diphosphate in the cytosol. Nucleoside triphosphate pyrophosphorylase (dgtp) (EC 3.6.1.19), encoded by mazG [WP_082907587_1].
- DGMP + H2O => Deoxyguanosine + Phosphate in the cytosol. 5'-nucleotidase (dGMP) (EC 3.1.3.89), encoded by BN6539_RS00730 [WP_067532463_1] or surE [WP_067535264_1].
- DGTP + H2O => Deoxyguanosine + Inorganic triphosphate in the cytosol. Nucleoside triphosphate tripolyhydrolase (EC 3.1.5.1), encoded by BN6539_RS11935 [WP_067538616_1] or BN6539_RS18640 [WP_067541790_1].
- CTP + Reduced thioredoxin => DCTP + H2O + Oxidized thioredoxin in the cytosol. Ribonucleoside triphosphate reductase  CTP (EC 1.17.4.2), encoded by BN6539_RS19500 [WP_067542151_1].
- DCTP + H2O => DCMP + H+ + Diphosphate in the cytosol. Nucleoside triphosphate pyrophosphorylase (dctp) (EC 3.6.1.65), encoded by mazG [WP_082907587_1].
- DCMP + H2O => Deoxycytidine + Phosphate in the cytosol. 5'-nucleotidase (dCMP) (EC 3.1.3.89), encoded by BN6539_RS00730 [WP_067532463_1] or surE [WP_067535264_1].
- Deoxycytidine + H+ + H2O => Deoxyuridine + Ammonium in the cytosol. Deoxycytidine deaminase (EC 3.5.4.5), encoded by cdd [WP_067539839_1].